4 hydroxyphenylacetate catabolism in an organism or community that the file does not name
Subsystem of SRR9206149.asm1 (Gibbons-Lab/2021_microbiome_course_data), a genome-scale metabolic model of an organism or community that the file does not name. It holds 5 reactions and 1 gene.
The model file names no subsystems; reactions are grouped by the subsystem or pathway that their identifiers have in BiGG, VMH, KEGG or MetaCyc, so a group may be only a fragment of its pathway.

1. 4 hydroxyphenylacetate 3 monooxygenase FADH2 (4HOXPACMOF), EC 1.14.14.9
   4-Hydroxyphenylacetate + Flavin adenine dinucleotide reduced + O2 => 3-4-Dihydroxyphenylacetate + Flavin adenine dinucleotide oxidized + H2O  (cytosol)

2. 3 4 dihydroxyphenylacetate 2 3 dioxygenase (DHPDO), EC 1.13.11.15
   3-4-Dihydroxyphenylacetate + O2 => 2-Hydroxy-5-carboxymethylmuconate-Semialdehyde + H+  (cytosol)

3. 4 carboxy 2 hydroxymuconate 6 semialdehyde dehydrogenase (CMCMSAD), EC 1.1.1.312, 1.2.1.60
   2-Hydroxy-5-carboxymethylmuconate-Semialdehyde + H2O + Nicotinamide adenine dinucleotide => 5-Carboxymethyl-2-hydroxymuconate + 2 H+ + Nicotinamide adenine dinucleotide - reduced  (cytosol)

4. 5 carboxymethyl 2 hydroxymuconate delta isomerase (CMHMI), EC 5.3.3.10
   5-Carboxymethyl-2-hydroxymuconate => 5-Carboxy-2-oxohept-3-enedioate  (cytosol)

5. 5 carboxy 2 oxohept 3 enedioate decarboxylation (OPTCCL)
   5-Carboxy-2-oxohept-3-enedioate + H+ => 2-Hydroxyhepta-2-4-dienedioate + CO2  (cytosol)
   Genes: k141_9_71